Glycerolipid metabolism in an organism or community that the file does not name (part 3 of 4)
Subsystem of photoautotrophy (WiFuchs/cvmax), a genome-scale metabolic model of an organism or community that the file does not name. It holds 338 reactions and 33 genes.
The model file names no subsystems; reactions are grouped by the subsystem or pathway that their identifiers have in BiGG, VMH, KEGG or MetaCyc, so a group may be only a fragment of its pathway.

- 1,2-Diacyl-sn-glycerol (1-hexadecanoyl,2-(11Z)-octadecenoyl, 16:0/18:1(11Z)) + 1-octadecanoyl,2-(9Z)-octadecenoyl-sn-glycerol 3-phosphate => 1-octadecanoyl-sn-glycerol 3-phosphate + Triacylglycerol (16:0/18:1(11Z)/18:1(9Z)) in the cytoplasm. phospholipid: diacylglycerol acyltransferase (18:1(9Z)), encoded by maker_Scaffold_112-augustus-gene-0.87.
- 1,2-Diacyl-sn-glycerol (1-hexadecanoyl,2-(9Z)-octadecenoyl, 16:0/18:1(9Z)) + 1-octadecanoyl,2-(9Z)-octadecenoyl-sn-glycerol 3-phosphate => 1-octadecanoyl-sn-glycerol 3-phosphate + Triacylglycerol (16:0/18:1(9Z)/18:1(9Z)) in the cytoplasm. phospholipid: diacylglycerol acyltransferase (18:1(9Z)), encoded by maker_Scaffold_112-augustus-gene-0.87.
- 1,2-Diacyl-sn-glycerol (1-octadecanoyl,2-(9Z)-octadecenoyl, 18:0/18:1(9Z)) + 1-octadecanoyl,2-(9Z)-octadecenoyl-sn-glycerol 3-phosphate => 1-octadecanoyl-sn-glycerol 3-phosphate + Triacylglycerol (18:0/18:1(9Z)/18:1(9Z)) in the cytoplasm. phospholipid: diacylglycerol acyltransferase (18:1(9Z)), encoded by maker_Scaffold_112-augustus-gene-0.87.
- 1,2-Diacyl-sn-glycerol (1-(11Z)-octadecenoyl,2-(9Z)-octadecenoyl, 18:1(11Z)/18:1(9Z)) + 1-octadecanoyl,2-(9Z)-octadecenoyl-sn-glycerol 3-phosphate => 1-octadecanoyl-sn-glycerol 3-phosphate + Triacylglycerol (18:1(11Z)/18:1(9Z)/18:1(9Z)) in the cytoplasm. phospholipid: diacylglycerol acyltransferase (18:1(9Z)), encoded by maker_Scaffold_112-augustus-gene-0.87.
- 1,2-Diacyl-sn-glycerol (1-(9Z)-octadecenoyl,2-(11Z)-octadecenoyl, 18:1(9Z)/18:1(11Z)) + 1-octadecanoyl,2-(9Z)-octadecenoyl-sn-glycerol 3-phosphate => 1-octadecanoyl-sn-glycerol 3-phosphate + Triacylglycerol (18:1(9Z)/18:1(11Z)/18:1(9Z)) in the cytoplasm. phospholipid: diacylglycerol acyltransferase (18:1(9Z)), encoded by maker_Scaffold_112-augustus-gene-0.87.
- 1,2-Diacyl-sn-glycerol (1,2-di-(9Z)-octadecenoyl, 18:1(9Z)/18:1(9Z)) + 1-octadecanoyl,2-(9Z)-octadecenoyl-sn-glycerol 3-phosphate => 1-octadecanoyl-sn-glycerol 3-phosphate + Triacylglycerol (18:1(9Z)/18:1(9Z)/18:1(9Z)) in the cytoplasm. phospholipid: diacylglycerol acyltransferase (18:1(9Z)), encoded by maker_Scaffold_112-augustus-gene-0.87.
- 1,2-Diacyl-sn-glycerol (1,2-di-(11Z)-octadecenoyl, 18:1(11Z)/18:1(11Z)) + 1-(11Z)-octadecenoyl,2-(9Z)-octadecenoyl-sn-glycerol 3-phosphate => 1-octadec-11-enoyl-sn-glycerol 3-phosphate + Triacylglycerol (18:1(11Z)/18:1(11Z)/18:1(9Z)) in the cytoplasm. phospholipid: diacylglycerol acyltransferase (18:1(9Z)), encoded by maker_Scaffold_112-augustus-gene-0.87.
- 1,2-Diacyl-sn-glycerol (1,2-di-(11Z)-octadecenoyl, 18:1(11Z)/18:1(11Z)) + 1,2-di-(9Z)-octadecenoyl-sn-glycerol 3-phosphate => 1-octadec-9-enoyl-sn-glycerol 3-phosphate + Triacylglycerol (18:1(11Z)/18:1(11Z)/18:1(9Z)) in the cytoplasm. phospholipid: diacylglycerol acyltransferase (18:1(9Z)), encoded by maker_Scaffold_112-augustus-gene-0.87.
- 1,2-Diacyl-sn-glycerol (1-(11Z)-octadecenoyl,2-(9Z)-octadecenoyl, 18:1(11Z)/18:1(9Z)) + 1-hexadecanoyl,2-(9Z)-octadecenoyl-sn-glycerol 3-phosphate => 1-hexadecanoyl-sn-glycerol 3-phosphate + Triacylglycerol (18:1(11Z)/18:1(9Z)/18:1(9Z)) in the cytoplasm. phospholipid: diacylglycerol acyltransferase (18:1(9Z)), encoded by maker_Scaffold_112-augustus-gene-0.87.
- 1,2-Diacyl-sn-glycerol (1-(9Z)-octadecenoyl,2-(11Z)-octadecenoyl, 18:1(9Z)/18:1(11Z)) + 1-hexadecanoyl,2-(9Z)-octadecenoyl-sn-glycerol 3-phosphate => 1-hexadecanoyl-sn-glycerol 3-phosphate + Triacylglycerol (18:1(9Z)/18:1(11Z)/18:1(9Z)) in the cytoplasm. phospholipid: diacylglycerol acyltransferase (18:1(9Z)), encoded by maker_Scaffold_112-augustus-gene-0.87.
- 1,2-Diacyl-sn-glycerol (1,2-di-(9Z)-octadecenoyl, 18:1(9Z)/18:1(9Z)) + 1-hexadecanoyl,2-(9Z)-octadecenoyl-sn-glycerol 3-phosphate => 1-hexadecanoyl-sn-glycerol 3-phosphate + Triacylglycerol (18:1(9Z)/18:1(9Z)/18:1(9Z)) in the cytoplasm. phospholipid: diacylglycerol acyltransferase (18:1(9Z)), encoded by maker_Scaffold_112-augustus-gene-0.87.
- 1,2-Diacyl-sn-glycerol (1-hexadecanoyl,2-(9Z)-octadecenoyl, 16:0/18:1(9Z)) + 1-hexadecanoyl,2-(11Z)-octadecenoyl-sn-glycerol 3-phosphate => 1-hexadecanoyl-sn-glycerol 3-phosphate + Triacylglycerol (16:0/18:1(9Z)/18:1(11Z)) in the cytoplasm. phospholipid: diacylglycerol acyltransferase (18:1(11Z)), encoded by maker_Scaffold_112-augustus-gene-0.87.
- 1,2-Diacyl-sn-glycerol (1-(11Z)-octadecenoyl,2-(9Z)-octadecenoyl, 18:1(11Z)/18:1(9Z)) + 1-hexadecanoyl,2-(11Z)-octadecenoyl-sn-glycerol 3-phosphate => 1-hexadecanoyl-sn-glycerol 3-phosphate + Triacylglycerol (18:1(11Z)/18:1(9Z)/18:1(11Z)) in the cytoplasm. phospholipid: diacylglycerol acyltransferase (18:1(11Z)), encoded by maker_Scaffold_112-augustus-gene-0.87.
- 1,2-Diacyl-sn-glycerol (1-(9Z)-octadecenoyl,2-(11Z)-octadecenoyl, 18:1(9Z)/18:1(11Z)) + 1-hexadecanoyl,2-(11Z)-octadecenoyl-sn-glycerol 3-phosphate => 1-hexadecanoyl-sn-glycerol 3-phosphate + Triacylglycerol (18:1(9Z)/18:1(11Z)/18:1(11Z)) in the cytoplasm. phospholipid: diacylglycerol acyltransferase (18:1(11Z)), encoded by maker_Scaffold_112-augustus-gene-0.87.
- 1,2-Diacyl-sn-glycerol (1,2-di-(9Z)-octadecenoyl, 18:1(9Z)/18:1(9Z)) + 1-hexadecanoyl,2-(11Z)-octadecenoyl-sn-glycerol 3-phosphate => 1-hexadecanoyl-sn-glycerol 3-phosphate + Triacylglycerol (18:1(9Z)/18:1(9Z)/18:1(11Z)) in the cytoplasm. phospholipid: diacylglycerol acyltransferase (18:1(11Z)), encoded by maker_Scaffold_112-augustus-gene-0.87.
- 1,2-Diacyl-sn-glycerol (1-octadecanoyl,2-(9Z)-octadecenoyl, 18:0/18:1(9Z)) + 1-(11Z)-octadecenoyl,2-(11Z)-octadecenoyl-sn-glycerol 3-phosphate => 1-octadec-11-enoyl-sn-glycerol 3-phosphate + Triacylglycerol (18:0/18:1(9Z)/18:1(11Z)) in the cytoplasm. phospholipid: diacylglycerol acyltransferase (18:1(11Z)), encoded by maker_Scaffold_112-augustus-gene-0.87.
- 1,2-Diacyl-sn-glycerol (1-octadecanoyl,2-(9Z)-octadecenoyl, 18:0/18:1(9Z)) + 1-(9Z)-octadecenoyl,2-(11Z)-octadecenoyl-sn-glycerol 3-phosphate => 1-octadec-9-enoyl-sn-glycerol 3-phosphate + Triacylglycerol (18:0/18:1(9Z)/18:1(11Z)) in the cytoplasm. phospholipid: diacylglycerol acyltransferase (18:1(11Z)), encoded by maker_Scaffold_112-augustus-gene-0.87.
- 1,2-Diacyl-sn-glycerol (1-octadecanoyl,2-(9Z)-octadecenoyl, 18:0/18:1(9Z)) + 1-(11Z)-octadecenoyl,2-(9Z)-octadecenoyl-sn-glycerol 3-phosphate => 1-octadec-11-enoyl-sn-glycerol 3-phosphate + Triacylglycerol (18:0/18:1(9Z)/18:1(9Z)) in the cytoplasm. phospholipid: diacylglycerol acyltransferase (18:1(9Z)), encoded by maker_Scaffold_112-augustus-gene-0.87.
- 1,2-Diacyl-sn-glycerol (1-(11Z)-octadecenoyl,2-(9Z)-octadecenoyl, 18:1(11Z)/18:1(9Z)) + 1,2-di-(9Z)-octadecenoyl-sn-glycerol 3-phosphate => 1-octadec-9-enoyl-sn-glycerol 3-phosphate + Triacylglycerol (18:1(11Z)/18:1(9Z)/18:1(9Z)) in the cytoplasm. phospholipid: diacylglycerol acyltransferase (18:1(9Z)), encoded by maker_Scaffold_112-augustus-gene-0.87.
- 1,2-Diacyl-sn-glycerol (1-(9Z)-octadecenoyl,2-(11Z)-octadecenoyl, 18:1(9Z)/18:1(11Z)) + 1,2-di-(9Z)-octadecenoyl-sn-glycerol 3-phosphate => 1-octadec-9-enoyl-sn-glycerol 3-phosphate + Triacylglycerol (18:1(9Z)/18:1(11Z)/18:1(9Z)) in the cytoplasm. phospholipid: diacylglycerol acyltransferase (18:1(9Z)), encoded by maker_Scaffold_112-augustus-gene-0.87.
- 1,2-Diacyl-sn-glycerol (1,2-di-(9Z)-octadecenoyl, 18:1(9Z)/18:1(9Z)) + 1,2-di-(9Z)-octadecenoyl-sn-glycerol 3-phosphate => 1-octadec-9-enoyl-sn-glycerol 3-phosphate + Triacylglycerol (18:1(9Z)/18:1(9Z)/18:1(9Z)) in the cytoplasm. phospholipid: diacylglycerol acyltransferase (18:1(9Z)), encoded by maker_Scaffold_112-augustus-gene-0.87.
- 1,2-Diacyl-sn-glycerol (1,2-di-(9Z)-octadecenoyl, 18:1(9Z)/18:1(9Z)) + 1-(11Z)-octadecenoyl,2-hexadecanoyl-sn-glycerol 3-phosphate => 1-octadec-11-enoyl-sn-glycerol 3-phosphate + Triacylglycerol (18:1(9Z)/18:1(9Z)/16:0) in the cytoplasm. phospholipid: diacylglycerol acyltransferase (16:0), encoded by maker_Scaffold_112-augustus-gene-0.87.
- 1,2-Diacyl-sn-glycerol (1,2-di-(9Z)-octadecenoyl, 18:1(9Z)/18:1(9Z)) + 1-(9Z)-octadecenoyl,2-hexadecanoyl-sn-glycerol 3-phosphate => 1-octadec-9-enoyl-sn-glycerol 3-phosphate + Triacylglycerol (18:1(9Z)/18:1(9Z)/16:0) in the cytoplasm. phospholipid: diacylglycerol acyltransferase (16:0), encoded by maker_Scaffold_112-augustus-gene-0.87.
- 1,2-Diacyl-sn-glycerol (1,2-di-(9Z)-octadecenoyl, 18:1(9Z)/18:1(9Z)) + 1-(11Z)-octadecenoyl,2-(11Z)-octadecenoyl-sn-glycerol 3-phosphate => 1-octadec-11-enoyl-sn-glycerol 3-phosphate + Triacylglycerol (18:1(9Z)/18:1(9Z)/18:1(11Z)) in the cytoplasm. phospholipid: diacylglycerol acyltransferase (18:1(11Z)), encoded by maker_Scaffold_112-augustus-gene-0.87.
- 1,2-Diacyl-sn-glycerol (1,2-di-(9Z)-octadecenoyl, 18:1(9Z)/18:1(9Z)) + 1-(9Z)-octadecenoyl,2-(11Z)-octadecenoyl-sn-glycerol 3-phosphate => 1-octadec-9-enoyl-sn-glycerol 3-phosphate + Triacylglycerol (18:1(9Z)/18:1(9Z)/18:1(11Z)) in the cytoplasm. phospholipid: diacylglycerol acyltransferase (18:1(11Z)), encoded by maker_Scaffold_112-augustus-gene-0.87.
- 1,2-Diacyl-sn-glycerol (1,2-di-(9Z)-octadecenoyl, 18:1(9Z)/18:1(9Z)) + 1-(11Z)-octadecenoyl,2-(9Z)-octadecenoyl-sn-glycerol 3-phosphate => 1-octadec-11-enoyl-sn-glycerol 3-phosphate + Triacylglycerol (18:1(9Z)/18:1(9Z)/18:1(9Z)) in the cytoplasm. phospholipid: diacylglycerol acyltransferase (18:1(9Z)), encoded by maker_Scaffold_112-augustus-gene-0.87.
- 1,2-Diacyl-sn-glycerol (1-hexadecanoyl,2-(9Z)-octadecenoyl, 16:0/18:1(9Z)) + 1-(11Z)-octadecenoyl,2-(11Z)-octadecenoyl-sn-glycerol 3-phosphate => 1-octadec-11-enoyl-sn-glycerol 3-phosphate + Triacylglycerol (16:0/18:1(9Z)/18:1(11Z)) in the cytoplasm. phospholipid: diacylglycerol acyltransferase (18:1(11Z)), encoded by maker_Scaffold_112-augustus-gene-0.87.
- 1,2-Diacyl-sn-glycerol (1-hexadecanoyl,2-(9Z)-octadecenoyl, 16:0/18:1(9Z)) + 1-(9Z)-octadecenoyl,2-(11Z)-octadecenoyl-sn-glycerol 3-phosphate => 1-octadec-9-enoyl-sn-glycerol 3-phosphate + Triacylglycerol (16:0/18:1(9Z)/18:1(11Z)) in the cytoplasm. phospholipid: diacylglycerol acyltransferase (18:1(11Z)), encoded by maker_Scaffold_112-augustus-gene-0.87.
- 1,2-Diacyl-sn-glycerol (1-(11Z)-octadecenoyl,2-(9Z)-octadecenoyl, 18:1(11Z)/18:1(9Z)) + 1-(11Z)-octadecenoyl,2-(9Z)-octadecenoyl-sn-glycerol 3-phosphate => 1-octadec-11-enoyl-sn-glycerol 3-phosphate + Triacylglycerol (18:1(11Z)/18:1(9Z)/18:1(9Z)) in the cytoplasm. phospholipid: diacylglycerol acyltransferase (18:1(9Z)), encoded by maker_Scaffold_112-augustus-gene-0.87.
- 1,2-Diacyl-sn-glycerol (1-(9Z)-octadecenoyl,2-(11Z)-octadecenoyl, 18:1(9Z)/18:1(11Z)) + 1-(11Z)-octadecenoyl,2-(9Z)-octadecenoyl-sn-glycerol 3-phosphate => 1-octadec-11-enoyl-sn-glycerol 3-phosphate + Triacylglycerol (18:1(9Z)/18:1(11Z)/18:1(9Z)) in the cytoplasm. phospholipid: diacylglycerol acyltransferase (18:1(9Z)), encoded by maker_Scaffold_112-augustus-gene-0.87.
- 1,2-Diacyl-sn-glycerol (1-(11Z)-octadecenoyl,2-(9Z)-octadecenoyl, 18:1(11Z)/18:1(9Z)) + 1-(11Z)-octadecenoyl,2-hexadecanoyl-sn-glycerol 3-phosphate => 1-octadec-11-enoyl-sn-glycerol 3-phosphate + Triacylglycerol (18:1(11Z)/18:1(9Z)/16:0) in the cytoplasm. phospholipid: diacylglycerol acyltransferase (16:0), encoded by maker_Scaffold_112-augustus-gene-0.87.
- 1,2-Diacyl-sn-glycerol (1-(11Z)-octadecenoyl,2-(9Z)-octadecenoyl, 18:1(11Z)/18:1(9Z)) + 1-(9Z)-octadecenoyl,2-hexadecanoyl-sn-glycerol 3-phosphate => 1-octadec-9-enoyl-sn-glycerol 3-phosphate + Triacylglycerol (18:1(11Z)/18:1(9Z)/16:0) in the cytoplasm. phospholipid: diacylglycerol acyltransferase (16:0), encoded by maker_Scaffold_112-augustus-gene-0.87.
- 1,2-Diacyl-sn-glycerol (1-(11Z)-octadecenoyl,2-(9Z)-octadecenoyl, 18:1(11Z)/18:1(9Z)) + 1-(11Z)-octadecenoyl,2-(11Z)-octadecenoyl-sn-glycerol 3-phosphate => 1-octadec-11-enoyl-sn-glycerol 3-phosphate + Triacylglycerol (18:1(11Z)/18:1(9Z)/18:1(11Z)) in the cytoplasm. phospholipid: diacylglycerol acyltransferase (18:1(11Z)), encoded by maker_Scaffold_112-augustus-gene-0.87.
- 1,2-Diacyl-sn-glycerol (1-(11Z)-octadecenoyl,2-(9Z)-octadecenoyl, 18:1(11Z)/18:1(9Z)) + 1-(9Z)-octadecenoyl,2-(11Z)-octadecenoyl-sn-glycerol 3-phosphate => 1-octadec-9-enoyl-sn-glycerol 3-phosphate + Triacylglycerol (18:1(11Z)/18:1(9Z)/18:1(11Z)) in the cytoplasm. phospholipid: diacylglycerol acyltransferase (18:1(11Z)), encoded by maker_Scaffold_112-augustus-gene-0.87.
- 1,2-Diacyl-sn-glycerol (1-(9Z)-octadecenoyl,2-(11Z)-octadecenoyl, 18:1(9Z)/18:1(11Z)) + 1-(11Z)-octadecenoyl,2-(11Z)-octadecenoyl-sn-glycerol 3-phosphate => 1-octadec-11-enoyl-sn-glycerol 3-phosphate + Triacylglycerol (18:1(9Z)/18:1(11Z)/18:1(11Z)) in the cytoplasm. phospholipid: diacylglycerol acyltransferase (18:1(11Z)), encoded by maker_Scaffold_112-augustus-gene-0.87.
- 1,2-Diacyl-sn-glycerol (1-(9Z)-octadecenoyl,2-(11Z)-octadecenoyl, 18:1(9Z)/18:1(11Z)) + 1-(11Z)-octadecenoyl,2-hexadecanoyl-sn-glycerol 3-phosphate => 1-octadec-11-enoyl-sn-glycerol 3-phosphate + Triacylglycerol (18:1(9Z)/18:1(11Z)/16:0) in the cytoplasm. phospholipid: diacylglycerol acyltransferase (16:0), encoded by maker_Scaffold_112-augustus-gene-0.87.
- 1,2-Diacyl-sn-glycerol (1-hexadecanoyl,2-(11Z)-octadecenoyl, 16:0/18:1(11Z)) + 1-(9Z)-octadecenoyl,2-(11Z)-octadecenoyl-sn-glycerol 3-phosphate => 1-octadec-9-enoyl-sn-glycerol 3-phosphate + Triacylglycerol (16:0/18:1(11Z)/18:1(11Z)) in the cytoplasm. phospholipid: diacylglycerol acyltransferase (18:1(11Z)), encoded by maker_Scaffold_112-augustus-gene-0.87.
- 1,2-Diacyl-sn-glycerol (1-(9Z)-octadecenoyl,2-(11Z)-octadecenoyl, 18:1(9Z)/18:1(11Z)) + ATP => ADP + H+ + 1-(9Z)-octadecenoyl,2-(11Z)-octadecenoyl-sn-glycerol 3-phosphate in the cytoplasm. diacylglycerol kinase (18:1(9Z)/18:1(11Z)), encoded by maker_Scaffold_1614-snap-gene-0.26 or maker_Scaffold_1527-augustus-gene-0.24.
- 1,2-Diacyl-sn-glycerol (1-(9Z)-octadecenoyl,2-(11Z)-octadecenoyl, 18:1(9Z)/18:1(11Z)) + 1-(9Z)-octadecenoyl,2-(11Z)-octadecenoyl-sn-glycerol 3-phosphate => 1-octadec-9-enoyl-sn-glycerol 3-phosphate + Triacylglycerol (18:1(9Z)/18:1(11Z)/18:1(11Z)) in the cytoplasm. phospholipid: diacylglycerol acyltransferase (18:1(11Z)), encoded by maker_Scaffold_112-augustus-gene-0.87.
- 1,2-Diacyl-sn-glycerol (1-(9Z)-octadecenoyl,2-(11Z)-octadecenoyl, 18:1(9Z)/18:1(11Z)) + 1-(9Z)-octadecenoyl,2-hexadecanoyl-sn-glycerol 3-phosphate => 1-octadec-9-enoyl-sn-glycerol 3-phosphate + Triacylglycerol (18:1(9Z)/18:1(11Z)/16:0) in the cytoplasm. phospholipid: diacylglycerol acyltransferase (16:0), encoded by maker_Scaffold_112-augustus-gene-0.87.
- Glycerol 3-phosphate + cis-octadec-9-enoyl-[acyl-carrier protein] ((9Z)-n-C18:1) => 1-octadec-9-enoyl-sn-glycerol 3-phosphate + acyl carrier protein in the chloroplast. glycerol-3-phosphate acyltransferase ((9Z)-C18:1), encoded by maker_Scaffold_1801-augustus-gene-0.22.
- 1-octadec-9-enoyl-sn-glycerol 3-phosphate + Palmitoyl-ACP (n-C16:0ACP) => acyl carrier protein + 1-(9Z)-octadecenoyl,2-hexadecanoyl-sn-glycerol 3-phosphate in the chloroplast. 1-octadec-9-enoyl-sn-glycerol 3-phosphateO-acyltransferase (n-C16:0) (ACP substrate), encoded by maker_Scaffold_1801-augustus-gene-0.22 and maker_Scaffold_3256-snap-gene-0.9.
- H2O + 1-(9Z)-octadecenoyl,2-hexadecanoyl-sn-glycerol 3-phosphate => 1,2-Diacyl-sn-glycerol (1-(9Z)-octadecenoyl,2-hexadecanoyl, 18:1(9Z)/16:0) + Phosphate in the chloroplast. phosphatidate phosphatase (18:1(9Z)/16:0), encoded by maker_Scaffold_1521-augustus-gene-0.24 or maker_Scaffold_1571-augustus-gene-0.57.
- 1,2-Diacyl-sn-glycerol (1-(9Z)-octadecenoyl,2-hexadecanoyl, 18:1(9Z)/16:0) + ATP => ADP + H+ + 1-(9Z)-octadecenoyl,2-hexadecanoyl-sn-glycerol 3-phosphate in the chloroplast. diacylglycerol kinase (18:1(9Z)/16:0), encoded by maker_Scaffold_1614-snap-gene-0.26 or maker_Scaffold_1527-augustus-gene-0.24.
- 1,2-Diacyl-sn-glycerol (1-(9Z)-octadecenoyl,2-hexadecanoyl, 18:1(9Z)/16:0) + UDP-galactose => H+ + Monogalactosyldiacylglycerol (1-(9Z)-octadecenoyl,2-hexadecanoyl, 18:1(9Z)/16:0) + UDP in the chloroplast. monogalactosyldiacylglycerol synthase (18:1(9Z)/16:0), encoded by GL433847.1.100.
- Monogalactosyldiacylglycerol (1-(9Z)-octadecenoyl,2-hexadecanoyl, 18:1(9Z)/16:0) + UDP-galactose => Digalactosyldiacylglycerol (1-(9Z)-octadecenoyl,2-hexadecanoyl, 18:1(9Z)/16:0) + H+ + UDP in the chloroplast. digalactosyldiacylglycerol synthase (18:1(9Z)/16:0), encoded by augustus_masked_Scaffold_852-abinit-gene-0.3.
- Digalactosyldiacylglycerol (1-(9Z)-octadecenoyl,2-hexadecanoyl, 18:1(9Z)/16:0) + 2 Reduced ferredoxin + 2 H+ + O2 => Digalactosyldiacylglycerol (1-(9Z)-octadecenoyl,2-(7Z)-hexadecenoyl, 18:1(9Z)/16:1(7Z)) + 2 Oxidized ferredoxin + 2 H2O in the chloroplast. digalatcosyldiacylglycerol palmitate delta7-desaturase (18:1(9Z)/16:1(7Z)), encoded by (maker_Scaffold_875-augustus-gene-0.215 and maker_Scaffold_1065-augustus-gene-0.34) or (maker_Scaffold_875-augustus-gene-0.215 and augustus_masked_Scaffold_10-abinit-gene-0.1) or (maker_Scaffold_875-augustus-gene-0.215 and augustus_masked_Scaffold_116-abinit-gene-0.3) or (maker_Scaffold_875-augustus-gene-0.215 and augustus_masked_Scaffold_724-abinit-gene-0.14).
- Digalactosyldiacylglycerol (1-(9Z)-octadecenoyl,2-(7Z)-hexadecenoyl, 18:1(9Z)/16:1(7Z)) + H2O => D-Galactose + Monogalactosyldiacylglycerol (1-(9Z)-octadecenoyl,2-(7Z)-hexadecenoyl, 18:1(9Z)/16:1(7Z)) in the chloroplast. digalactosyl-diacylglycerol galactohydrolase (18:1(9Z)/16:1(7Z)), encoded by augustus_masked_Scaffold_151-abinit-gene-0.1 or maker_Scaffold_78-snap-gene-0.313.
- 2 Reduced ferredoxin + 2 H+ + Monogalactosyldiacylglycerol (1-(9Z)-octadecenoyl,2-(7Z)-hexadecenoyl, 18:1(9Z)/16:1(7Z)) + O2 => 2 Oxidized ferredoxin + 2 H2O + Monogalactosyldiacylglycerol (1-(9Z)-octadecenoyl,2-(7Z,10Z)-hexadecadienoyl, 18:1(9Z)/16:2(7Z,10Z)) in the chloroplast. omega-6 desaturase (18:1(9Z)/16:2(7Z,10Z)) (MGDG), encoded by maker_Scaffold_1346-augustus-gene-0.80.
- 2 Reduced ferredoxin + 2 H+ + Monogalactosyldiacylglycerol (1-(9Z)-octadecenoyl,2-(7Z,10Z)-hexadecadienoyl, 18:1(9Z)/16:2(7Z,10Z)) + O2 => 2 Oxidized ferredoxin + 2 H2O + Monogalactosyldiacylglycerol (1-(9Z)-octadecenoyl,2-(7Z,10Z,13Z)-hexadecatrienoyl, 18:1(9Z)/16:3(7Z,10Z,13Z)) in the chloroplast. omega-3 desaturase (18:1(9Z)/16:3(7Z,10Z,13Z)) (MGDG), encoded by maker_Scaffold_1346-augustus-gene-0.80.
- 2 Reduced ferredoxin + 2 H+ + Monogalactosyldiacylglycerol (1-(9Z)-octadecenoyl,2-(7Z,10Z,13Z)-hexadecatrienoyl, 18:1(9Z)/16:3(7Z,10Z,13Z)) + O2 => 2 Oxidized ferredoxin + 2 H2O + Monogalactosyldiacylglycerol (1-(9Z)-octadecenoyl,2-(4Z,7Z,10Z,13Z)-hexadecatetraenoyl, 18:1(9Z)/16:4(4Z,7Z,10Z,13Z)) in the chloroplast. monogalatcosyldiacylglycerol 16-carbon delta4-desaturase (18:1(9Z)/16:4(4Z,7Z,10Z,13Z)), encoded by maker_Scaffold_1065-augustus-gene-0.34 or augustus_masked_Scaffold_724-abinit-gene-0.14 or augustus_masked_Scaffold_10-abinit-gene-0.1 or augustus_masked_Scaffold_116-abinit-gene-0.3.
- 2 Reduced ferredoxin + 2 H+ + Monogalactosyldiacylglycerol (1-(9Z)-octadecenoyl,2-(4Z,7Z,10Z,13Z)-hexadecatetraenoyl, 18:1(9Z)/16:4(4Z,7Z,10Z,13Z)) + O2 => 2 Oxidized ferredoxin + 2 H2O + Monogalactosyldiacylglycerol (1-(9Z,12Z)-octadecadienoyl,2-(4Z,7Z,10Z,13Z)-hexadecatetraenoyl, 18:2(9Z,12Z)/16:4(4Z,7Z,10Z,13Z)) in the chloroplast. omega-6 desaturase (18:2(9Z,12Z)/16:4(4Z,7Z,10Z,13Z)), encoded by maker_Scaffold_1346-augustus-gene-0.80.
- 2 Reduced ferredoxin + 2 H+ + Monogalactosyldiacylglycerol (1-(9Z,12Z)-octadecadienoyl,2-(4Z,7Z,10Z,13Z)-hexadecatetraenoyl, 18:2(9Z,12Z)/16:4(4Z,7Z,10Z,13Z)) + O2 => 2 Oxidized ferredoxin + 2 H2O + Monogalactosyldiacylglycerol (1-(9Z,12Z,15Z)-octadecatrienoyl,2-(4Z,7Z,10Z,13Z)-hexadecatetraenoyl, 18:3(9Z,12Z,15Z)/16:4(4Z,7Z,10Z,13Z)) in the chloroplast. omega-3 desaturase (18:3(9Z,12Z,15Z)/16:4(4Z,7Z,10Z,13Z)) (MGDG), encoded by maker_Scaffold_1346-augustus-gene-0.80.
- 2 Reduced ferredoxin + 2 H+ + Monogalactosyldiacylglycerol (1-(9Z)-octadecenoyl,2-(7Z,10Z,13Z)-hexadecatrienoyl, 18:1(9Z)/16:3(7Z,10Z,13Z)) + O2 => 2 Oxidized ferredoxin + 2 H2O + Monogalactosyldiacylglycerol (1-(9Z,12Z)-octadecadienoyl,2-(7Z,10Z,13Z)-hexadecatrienoyl, 18:2(9Z,12Z)/16:3(7Z,10Z,13Z)) in the chloroplast. omega-6 desaturase (18:2(9Z,12Z)/16:3(7Z,10Z,13Z)) (MGDG), encoded by maker_Scaffold_1346-augustus-gene-0.80.
- 2 Reduced ferredoxin + 2 H+ + Monogalactosyldiacylglycerol (1-(9Z,12Z)-octadecadienoyl,2-(7Z,10Z,13Z)-hexadecatrienoyl, 18:2(9Z,12Z)/16:3(7Z,10Z,13Z)) + O2 => 2 Oxidized ferredoxin + 2 H2O + Monogalactosyldiacylglycerol (1-(9Z,12Z)-octadecadienoyl,2-(4Z,7Z,10Z,13Z)-hexadecatetraenoyl, 18:2(9Z,12Z)/16:4(4Z,7Z,10Z,13Z)) in the chloroplast. monogalatcosyldiacylglycerol 16-carbon delta4-desaturase (18:2(9Z,12Z)/16:4(4Z,7Z,10Z,13Z)), encoded by maker_Scaffold_1065-augustus-gene-0.34 or augustus_masked_Scaffold_724-abinit-gene-0.14 or augustus_masked_Scaffold_10-abinit-gene-0.1 or augustus_masked_Scaffold_116-abinit-gene-0.3.
- 2 Reduced ferredoxin + 2 H+ + Monogalactosyldiacylglycerol (1-(9Z,12Z)-octadecadienoyl,2-(7Z,10Z,13Z)-hexadecatrienoyl, 18:2(9Z,12Z)/16:3(7Z,10Z,13Z)) + O2 => 2 Oxidized ferredoxin + 2 H2O + Monogalactosyldiacylglycerol (1-(9Z,12Z,15Z)-octadecatrienoyl,2-(7Z,10Z,13Z)-hexadecatrienoyl, 18:3(9Z,12Z,15Z)/16:3(7Z,10Z,13Z)) in the chloroplast. omega-3 desaturase (18:3(9Z,12Z,15Z)/16:3(7Z,10Z,13Z)) (MGDG), encoded by maker_Scaffold_1346-augustus-gene-0.80.
- 2 Reduced ferredoxin + 2 H+ + Monogalactosyldiacylglycerol (1-(9Z,12Z,15Z)-octadecatrienoyl,2-(7Z,10Z,13Z)-hexadecatrienoyl, 18:3(9Z,12Z,15Z)/16:3(7Z,10Z,13Z)) + O2 => 2 Oxidized ferredoxin + 2 H2O + Monogalactosyldiacylglycerol (1-(9Z,12Z,15Z)-octadecatrienoyl,2-(4Z,7Z,10Z,13Z)-hexadecatetraenoyl, 18:3(9Z,12Z,15Z)/16:4(4Z,7Z,10Z,13Z)) in the chloroplast. omega-3 desaturase (18:3(9Z,12Z,15Z)/16:4(4Z,7Z,10Z,13Z)) (MGDG), encoded by maker_Scaffold_1346-augustus-gene-0.80.
- 2 Reduced ferredoxin + 2 H+ + Monogalactosyldiacylglycerol (1-(9Z)-octadecenoyl,2-(7Z,10Z)-hexadecadienoyl, 18:1(9Z)/16:2(7Z,10Z)) + O2 => 2 Oxidized ferredoxin + 2 H2O + Monogalactosyldiacylglycerol (1-(9Z,12Z)-octadecadienoyl,2-(7Z,10Z)-hexadecadienoyl, 18:2(9Z,12Z)/16:2(7Z,10Z)) in the chloroplast. omega-6 desaturase (18:2(9Z,12Z)/16:2(7Z,10Z)) (MGDG), encoded by maker_Scaffold_1346-augustus-gene-0.80.
- 2 Reduced ferredoxin + 2 H+ + Monogalactosyldiacylglycerol (1-(9Z,12Z)-octadecadienoyl,2-(7Z,10Z)-hexadecadienoyl, 18:2(9Z,12Z)/16:2(7Z,10Z)) + O2 => 2 Oxidized ferredoxin + 2 H2O + Monogalactosyldiacylglycerol (1-(9Z,12Z)-octadecadienoyl,2-(4Z,7Z,10Z)-hexadecatrienoyl, 18:2(9Z,12Z)/16:3(4Z,7Z,10Z)) in the chloroplast. monogalatcosyldiacylglycerol 16-carbon delta4-desaturase (18:2(9Z,12Z)/16:3(4Z,7Z,10Z)), encoded by maker_Scaffold_1065-augustus-gene-0.34 or augustus_masked_Scaffold_724-abinit-gene-0.14 or augustus_masked_Scaffold_10-abinit-gene-0.1 or augustus_masked_Scaffold_116-abinit-gene-0.3.
- 2 Reduced ferredoxin + 2 H+ + Monogalactosyldiacylglycerol (1-(9Z,12Z)-octadecadienoyl,2-(4Z,7Z,10Z)-hexadecatrienoyl, 18:2(9Z,12Z)/16:3(4Z,7Z,10Z)) + O2 => 2 Oxidized ferredoxin + 2 H2O + Monogalactosyldiacylglycerol (1-(9Z,12Z)-octadecadienoyl,2-(4Z,7Z,10Z,13Z)-hexadecatetraenoyl, 18:2(9Z,12Z)/16:4(4Z,7Z,10Z,13Z)) in the chloroplast. omega-3 desaturase (18:2(9Z,12Z)/16:4(4Z,7Z,10Z,13Z)), encoded by maker_Scaffold_1346-augustus-gene-0.80.
- 2 Reduced ferredoxin + 2 H+ + Monogalactosyldiacylglycerol (1-(9Z,12Z)-octadecadienoyl,2-(4Z,7Z,10Z)-hexadecatrienoyl, 18:2(9Z,12Z)/16:3(4Z,7Z,10Z)) + O2 => 2 Oxidized ferredoxin + 2 H2O + Monogalactosyldiacylglycerol (1-(9Z,12Z,15Z)-octadecatrienoyl,2-(4Z,7Z,10Z)-hexadecatrienoyl, 18:3(9Z,12Z,15Z)/16:3(4Z,7Z,10Z)) in the chloroplast. omega-3 desaturase (18:3(9Z,12Z,15Z)/16:3(4Z,7Z,10Z)) (MGDG), encoded by maker_Scaffold_1346-augustus-gene-0.80.
- 2 Reduced ferredoxin + 2 H+ + Monogalactosyldiacylglycerol (1-(9Z,12Z,15Z)-octadecatrienoyl,2-(4Z,7Z,10Z)-hexadecatrienoyl, 18:3(9Z,12Z,15Z)/16:3(4Z,7Z,10Z)) + O2 => 2 Oxidized ferredoxin + 2 H2O + Monogalactosyldiacylglycerol (1-(9Z,12Z,15Z)-octadecatrienoyl,2-(4Z,7Z,10Z,13Z)-hexadecatetraenoyl, 18:3(9Z,12Z,15Z)/16:4(4Z,7Z,10Z,13Z)) in the chloroplast. monogalatcosyldiacylglycerol 16-carbon delta4-desaturase (18:3(9Z,12Z,15Z)/16:4(4Z,7Z,10Z,13Z)), encoded by maker_Scaffold_1065-augustus-gene-0.34 or augustus_masked_Scaffold_724-abinit-gene-0.14 or augustus_masked_Scaffold_10-abinit-gene-0.1 or augustus_masked_Scaffold_116-abinit-gene-0.3.
- 2 Reduced ferredoxin + 2 H+ + Monogalactosyldiacylglycerol (1-(9Z,12Z)-octadecadienoyl,2-(7Z,10Z)-hexadecadienoyl, 18:2(9Z,12Z)/16:2(7Z,10Z)) + O2 => 2 Oxidized ferredoxin + 2 H2O + Monogalactosyldiacylglycerol (1-(9Z,12Z)-octadecadienoyl,2-(7Z,10Z,13Z)-hexadecatrienoyl, 18:2(9Z,12Z)/16:3(7Z,10Z,13Z)) in the chloroplast. omega-3 desaturase (18:2(9Z,12Z)/16:3(7Z,10Z,13Z)) (MGDG), encoded by maker_Scaffold_1346-augustus-gene-0.80.
- 2 Reduced ferredoxin + 2 H+ + Monogalactosyldiacylglycerol (1-(9Z,12Z)-octadecadienoyl,2-(7Z,10Z)-hexadecadienoyl, 18:2(9Z,12Z)/16:2(7Z,10Z)) + O2 => 2 Oxidized ferredoxin + 2 H2O + Monogalactosyldiacylglycerol (1-(9Z,12Z,15Z)-octadecatrienoyl,2-(7Z,10Z)-hexadecadienoyl, 18:3(9Z,12Z,15Z)/16:2(7Z,10Z)) in the chloroplast. omega-3 desaturase (18:3(9Z,12Z,15Z)/16:2(7Z,10Z)) (MGDG), encoded by maker_Scaffold_1346-augustus-gene-0.80.
- 2 Reduced ferredoxin + 2 H+ + Monogalactosyldiacylglycerol (1-(9Z,12Z,15Z)-octadecatrienoyl,2-(7Z,10Z)-hexadecadienoyl, 18:3(9Z,12Z,15Z)/16:2(7Z,10Z)) + O2 => 2 Oxidized ferredoxin + 2 H2O + Monogalactosyldiacylglycerol (1-(9Z,12Z,15Z)-octadecatrienoyl,2-(4Z,7Z,10Z)-hexadecatrienoyl, 18:3(9Z,12Z,15Z)/16:3(4Z,7Z,10Z)) in the chloroplast. monogalatcosyldiacylglycerol 16-carbon delta4-desaturase (18:3(9Z,12Z,15Z)/16:3(4Z,7Z,10Z)), encoded by maker_Scaffold_1065-augustus-gene-0.34 or augustus_masked_Scaffold_724-abinit-gene-0.14 or augustus_masked_Scaffold_10-abinit-gene-0.1 or augustus_masked_Scaffold_116-abinit-gene-0.3.
- 2 Reduced ferredoxin + 2 H+ + Monogalactosyldiacylglycerol (1-(9Z,12Z,15Z)-octadecatrienoyl,2-(7Z,10Z)-hexadecadienoyl, 18:3(9Z,12Z,15Z)/16:2(7Z,10Z)) + O2 => 2 Oxidized ferredoxin + 2 H2O + Monogalactosyldiacylglycerol (1-(9Z,12Z,15Z)-octadecatrienoyl,2-(7Z,10Z,13Z)-hexadecatrienoyl, 18:3(9Z,12Z,15Z)/16:3(7Z,10Z,13Z)) in the chloroplast. omega-3 desaturase (18:3(9Z,12Z,15Z)/16:3(7Z,10Z,13Z)) (MGDG), encoded by maker_Scaffold_1346-augustus-gene-0.80.
- 2 Reduced ferredoxin + 2 H+ + Monogalactosyldiacylglycerol (1-(9Z)-octadecenoyl,2-(7Z)-hexadecenoyl, 18:1(9Z)/16:1(7Z)) + O2 => 2 Oxidized ferredoxin + 2 H2O + Monogalactosyldiacylglycerol (1-(9Z,12Z)-octadecadienoyl,2-(7Z)-hexadecenoyl, 18:2(9Z,12Z)/16:1(7Z)) in the chloroplast. omega-6 desaturase (18:2(9Z,12Z)/16:1(7Z)) (MGDG), encoded by maker_Scaffold_1346-augustus-gene-0.80.
- 2 Reduced ferredoxin + 2 H+ + Monogalactosyldiacylglycerol (1-(9Z,12Z)-octadecadienoyl,2-(7Z)-hexadecenoyl, 18:2(9Z,12Z)/16:1(7Z)) + O2 => 2 Oxidized ferredoxin + 2 H2O + Monogalactosyldiacylglycerol (1-(9Z,12Z)-octadecadienoyl,2-(7Z,10Z)-hexadecadienoyl, 18:2(9Z,12Z)/16:2(7Z,10Z)) in the chloroplast. omega-6 desaturase (18:2(9Z,12Z)/16:2(7Z,10Z)) (MGDG), encoded by maker_Scaffold_1346-augustus-gene-0.80.
- Digalactosyldiacylglycerol (1-(9Z)-octadecenoyl,2-(7Z)-hexadecenoyl, 18:1(9Z)/16:1(7Z)) + 2 Reduced ferredoxin + 2 H+ + O2 => Digalactosyldiacylglycerol (1-(9Z)-octadecenoyl,2-(7Z,10Z)-hexadecadienoyl, 18:1(9Z)/16:2(7Z,10Z)) + 2 Oxidized ferredoxin + 2 H2O in the chloroplast. omega-6 desaturase (18:1(9Z)/16:2(7Z,10Z)) (DGDG), encoded by maker_Scaffold_1346-augustus-gene-0.80.
- Digalactosyldiacylglycerol (1-(9Z)-octadecenoyl,2-(7Z,10Z)-hexadecadienoyl, 18:1(9Z)/16:2(7Z,10Z)) + 2 Reduced ferredoxin + 2 H+ + O2 => Digalactosyldiacylglycerol (1-(9Z)-octadecenoyl,2-(4Z,7Z,10Z)-hexadecatrienoyl, 18:1(9Z)/16:3(4Z,7Z,10Z)) + 2 Oxidized ferredoxin + 2 H2O in the chloroplast. digalatcosyldiacylglycerol 16-carbon delta4-desaturase (18:1(9Z)/16:3(4Z,7Z,10Z)), encoded by maker_Scaffold_1065-augustus-gene-0.34 or augustus_masked_Scaffold_724-abinit-gene-0.14 or augustus_masked_Scaffold_10-abinit-gene-0.1.
- Digalactosyldiacylglycerol (1-(9Z)-octadecenoyl,2-(4Z,7Z,10Z)-hexadecatrienoyl, 18:1(9Z)/16:3(4Z,7Z,10Z)) + 2 Reduced ferredoxin + 2 H+ + O2 => Digalactosyldiacylglycerol (1-(9Z,12Z)-octadecadienoyl,2-(4Z,7Z,10Z)-hexadecatrienoyl, 18:2(9Z,12Z)/16:3(4Z,7Z,10Z)) + 2 Oxidized ferredoxin + 2 H2O in the chloroplast. omega-6 desaturase (18:2(9Z,12Z)/16:3(4Z,7Z,10Z)), encoded by maker_Scaffold_1346-augustus-gene-0.80.
- Digalactosyldiacylglycerol (1-(9Z,12Z)-octadecadienoyl,2-(4Z,7Z,10Z)-hexadecatrienoyl, 18:2(9Z,12Z)/16:3(4Z,7Z,10Z)) + H2O => D-Galactose + Monogalactosyldiacylglycerol (1-(9Z,12Z)-octadecadienoyl,2-(4Z,7Z,10Z)-hexadecatrienoyl, 18:2(9Z,12Z)/16:3(4Z,7Z,10Z)) in the chloroplast. digalactosyl-diacylglycerol galactohydrolase (18:2(9Z,12Z)/16:3(4Z,7Z,10Z)), encoded by augustus_masked_Scaffold_151-abinit-gene-0.1 or maker_Scaffold_78-snap-gene-0.313.
- Digalactosyldiacylglycerol (1-(9Z,12Z)-octadecadienoyl,2-(4Z,7Z,10Z)-hexadecatrienoyl, 18:2(9Z,12Z)/16:3(4Z,7Z,10Z)) + 2 Reduced ferredoxin + 2 H+ + O2 => Digalactosyldiacylglycerol (1-(9Z,12Z,15Z)-octadecatrienoyl,2-(4Z,7Z,10Z)-hexadecatrienoyl, 18:3(9Z,12Z,15Z)/16:3(4Z,7Z,10Z)) + 2 Oxidized ferredoxin + 2 H2O in the chloroplast. omega-3 desaturase (18:3(9Z,12Z,15Z)/16:3(4Z,7Z,10Z)) (DGDG), encoded by maker_Scaffold_1346-augustus-gene-0.80.
- Digalactosyldiacylglycerol (1-(9Z,12Z,15Z)-octadecatrienoyl,2-(4Z,7Z,10Z)-hexadecatrienoyl, 18:3(9Z,12Z,15Z)/16:3(4Z,7Z,10Z)) + 2 Reduced ferredoxin + 2 H+ + O2 => Digalactosyldiacylglycerol (1-(9Z,12Z,15Z)-octadecatrienoyl,2-(4Z,7Z,10Z,13Z)-hexadecatetraenoyl, 18:3(9Z,12Z,15Z)/16:4(4Z,7Z,10Z,13Z)) + 2 Oxidized ferredoxin + 2 H2O in the chloroplast. digalatcosyldiacylglycerol 16-carbon delta4-desaturase (18:3(9Z,12Z,15Z)/16:4(4Z,7Z,10Z,13Z)), encoded by maker_Scaffold_1065-augustus-gene-0.34 or augustus_masked_Scaffold_724-abinit-gene-0.14 or augustus_masked_Scaffold_10-abinit-gene-0.1.